Carbon fixation in photosynthetic organisms in Corynebacterium jeikeium (strain K411)
Subsystem of Path2Models BMID000000141918, a genome-scale metabolic model of Corynebacterium jeikeium (strain K411). It holds 19 reactions and 26 genes.
The model assigns no subsystems; reactions are grouped by the KEGG pathway of their KEGG reaction, so a group may be only a fragment of its pathway. Arrows are two-way because the pipeline did not curate directions.

1. D-fructose-1,6-bisphosphate D-glyceraldehyde-3-phosphate-lyase (glycerone-phosphate-forming), EC 4.1.2.13
   D-fructofuranose 1,6-bisphosphate(4-) ⇌ D-glyceraldehyde 3-phosphate + glycerone phosphate  (intracellular)
   Genes: jk0216 or MetaCyc_GJ8V_222_MONOMER
   KEGG R01068, R01070

2. D-glyceraldehyde-3-phosphate:NAD+ oxidoreductase (phosphorylating), EC 1.2.1.12, 1.2.1.13, 1.2.1.59
   H(+) + NADH(2-) + 3-phosphonato-D-glyceroyl phosphate(4-) ⇌ D-glyceraldehyde 3-phosphate + NAD(+) + phosphate  (intracellular)
   Genes: jk0882 or jk1001 or MetaCyc_GJ8V_915_MONOMER or MetaCyc_GJ8V_1036_MONOMER
   KEGG R01061

3. D-glyceraldehyde-3-phosphate aldose-ketose-isomerase, EC 5.3.1.1
   glycerone phosphate ⇌ D-glyceraldehyde 3-phosphate  (intracellular)
   Genes: jk0999 or MetaCyc_GJ8V_1034_MONOMER
   KEGG R01015

4. Sedoheptulose-7-phosphate:D-glyceraldehyde-3-phosphate glycolaldehyde transferase, EC 2.2.1.1
   sedoheptulose 7-phosphate(2-) + D-glyceraldehyde 3-phosphate ⇌ D-xylulose 5-phosphate(2-) + D-ribose 5-phosphate  (intracellular)
   Genes: jk0992 or MetaCyc_GJ8V_1027_MONOMER
   KEGG R01641

5. D-ribose-5-phosphate aldose-ketose-isomerase, EC 5.3.1.20, 5.3.1.6
   D-ribulose 5-phosphate(2-) ⇌ D-ribose 5-phosphate  (intracellular)
   Genes: jk0541 or MetaCyc_GJ8V_564_MONOMER
   KEGG R01056

6. D-Ribulose-5-phosphate 3-epimerase, EC 5.1.3.1
   D-xylulose 5-phosphate(2-) ⇌ D-ribulose 5-phosphate(2-)  (intracellular)
   Genes: jk1011 or MetaCyc_GJ8V_1046_MONOMER
   KEGG R01529

7. D-Fructose 6-phosphate:D-glyceraldehyde-3-phosphate glycolaldehyde transferase, EC 2.2.1.1
   D-xylulose 5-phosphate(2-) + D-erythrose 4-phosphate(2-) ⇌ D-glyceraldehyde 3-phosphate + beta-D-fructofuranose 6-phosphate(2-)  (intracellular)
   Genes: jk0992 or MetaCyc_GJ8V_1027_MONOMER
   KEGG R01067, R01830

8. D-glyceraldehyde-3-phosphate:NADP+ oxidoreductase (phosphorylating), EC 1.2.1.13, 1.2.1.59
   H(+) + 3-phosphonato-D-glyceroyl phosphate(4-) + NADPH ⇌ NADP(+) + D-glyceraldehyde 3-phosphate + phosphate  (intracellular)
   Genes: jk0882 or jk1001
   KEGG R01063

9. (S)-malate:NADP+ oxidoreductase, EC 1.1.1.299, 1.1.1.82
   H(+) + oxaloacetate + NADPH ⇌ NADP(+) + (S)-malate  (intracellular)
   Genes: jk0548
   KEGG R00343

10. (S)-malate:NAD+ oxidoreductase, EC 1.1.1.299, 1.1.1.37, 1.1.1.38
   H(+) + NADH(2-) + oxaloacetate ⇌ NAD(+) + (S)-malate  (intracellular)
   Genes: jk0548 or MetaCyc_GJ8V_573_MONOMER
   KEGG R00342

11. (S)-Malate:NADP+ oxidoreductase(oxaloacetate-decarboxylating), EC 1.1.1.38, 1.1.1.39, 1.1.1.40, 4.1.1.3
   CO(2) + pyruvate + NADPH ⇌ NADP(+) + (S)-malate  (intracellular)
   KEGG R00216

12. (S)-malate:NAD+ oxidoreductase (decarboxylating), EC 1.1.1.38, 1.1.1.39, 1.1.1.40, 4.1.1.3
   NAD(+) + (S)-malate ⇌ NADH(2-) + CO(2) + pyruvate  (intracellular)
   KEGG R00214

13. phosphate:oxaloacetate carboxy-lyase (adding phosphate;phosphoenolpyruvate-forming), EC 4.1.1.31
   H(+) + oxaloacetate + phosphate ⇌ CO(2) + H2O + phosphoenolpyruvate  (intracellular)
   Genes: jk0998 or jk0151
   KEGG R00345

14. ATP:oxaloacetate carboxy-lyase (transphosphorylating;phosphoenolpyruvate-forming), EC 4.1.1.49
   CO(2) + ADP + phosphoenolpyruvate ⇌ ATP + oxaloacetate  (intracellular)
   Genes: jk0151 or jk0998
   KEGG R00341

15. L-Aspartate:2-oxoglutarate aminotransferase, EC 2.6.1.1
   oxaloacetate + L-glutamate ⇌ 2-oxoglutarate + L-aspartate(1-)  (intracellular)
   Genes: jk0175 or MetaCyc_GJ8V_2069_MONOMER
   KEGG R00355

16. L-Alanine:2-oxoglutarate aminotransferase, EC 2.6.1.2
   pyruvate + L-glutamate ⇌ 2-oxoglutarate + L-alanine zwitterion  (intracellular)
   Genes: jk0175 or MetaCyc_GJ8V_181_MONOMER
   KEGG R00258

17. D-Fructose-1,6-bisphosphate 1-phosphohydrolase, EC 3.1.3.11
   H2O + D-fructofuranose 1,6-bisphosphate(4-) ⇌ beta-D-fructofuranose 6-phosphate(2-) + phosphate  (intracellular)
   Genes: jk1453 or jk1308 or MetaCyc_GJ8V_1499_MONOMER
   KEGG R00762, R04780

18. Sedoheptulose 1,7-bisphosphate D-glyceraldehyde-3-phosphate-lyase, EC 4.1.2.-, 4.1.2.13
   D-erythrose 4-phosphate(2-) + glycerone phosphate ⇌ sedoheptulose 1,7-bisphosphate(4-)  (intracellular)
   Genes: jk0216
   KEGG R01829

19. ATP:3-phospho-D-glycerate 1-phosphotransferase, EC 2.7.2.3
   3-phosphonato-D-glyceroyl phosphate(4-) + ADP ⇌ 3-phospho-D-glycerate + ATP  (intracellular)
   Genes: jk1000 or MetaCyc_GJ8V_1035_MONOMER
   KEGG R01512